(aminomethyl)phosphonate degradation in an organism or community that the file does not name
Subsystem of 370_genome (pavan-kumar-s/community_modelling), a genome-scale metabolic model of an organism or community that the file does not name. It holds 4 reactions and 2 genes.

- PRPP + Adenine → H+ + AMP + PPi in the cytosol. AMP:diphosphate phospho-D-ribosyltransferase (EC 2.4.2.7), encoded by NODE_1_835570_834992.
- PRPP + Guanine → H+ + PPi + GMP in the cytosol. GMP:diphosphate 5-phospho-alpha-D-ribosyltransferase (EC 2.4.2.22), encoded by NODE_1_507183_506605 or NODE_1_835570_834992.
- PRPP + 5-Amino-4-imidazolecarboxyamide → H+ + PPi + AICAR in the cytosol. 1-(5'-Phosphoribosyl)-5-amino-4-imidazolecarboxamide:pyrophosphate phosphoribosyltransferase (EC 2.4.2.7), encoded by NODE_1_835570_834992.
- H+ + PPi + AICAR ⇌ PRPP + C04051 in the cytosol. adenine phosphoribosyltransferase (EC 2.4.2.7), encoded by NODE_1_835570_834992.

Genes: NODE_1_835570_834992, NODE_1_507183_506605